One subsystem of filtered-Reactions.tbl (DriesClose/Validation-PaRMMoSaHN), a genome-scale metabolic model of an organism or community that the file does not name: 3 reactions and 2 genes.

- H+ + NADH + Glycerone-phosphate → NAD + Glycerol-3-phosphate in the cytosol. sn-Glycerol-3-phosphate:NAD+ 2-oxidoreductase (EC 1.1.1.8), encoded by MAHDIM_07610.
- H+ + NADPH + Glycerone-phosphate → NADP + Glycerol-3-phosphate in the cytosol. sn-Glycerol-3-phosphate:NADP+ 2-oxidoreductase (EC 1.1.1.94), encoded by MAHDIM_07610.
- ATP + Glucose-1-phosphate ⇌ PPi + ADPglucose in the cytosol. ATP:alpha-D-glucose-1-phosphate adenylyltransferase (EC 2.7.7.27), encoded by MAHDIM_04250.

Genes: MAHDIM_07610, MAHDIM_04250

Subsystem: glucosylglycerol biosynthesis